One subsystem of Megasphaera_sp__UPII_135-E_SEED_model (LuisSoares/MMinte), a genome-scale metabolic model of Megasphaera sp. UPII 135-E: 8 reactions and 6 genes.
The model file names no subsystems; reactions are grouped by the subsystem or pathway that their identifiers have in BiGG, VMH, KEGG or MetaCyc, so a group may be only a fragment of its pathway.

- LL-2,6-Diaminopimelate ⇌ meso-2,6-Diaminopimelate in the cytosol_0. LL-2,6-Diaminoheptanedioate 2-epimerase (EC 5.1.1.7), encoded by fig|1000569.4.peg.1324 or RefSeq.1000569.4.NZ_AFUG01000043.CDS.29381.30154.rev.
- ATP + meso-2,6-Diaminopimelate + UDP-N-acetylmuramoyl-L-alanyl-D-glutamate → ADP + Phosphate + H+ + UDP-N-acetylmuramoyl-L-alanyl-D-gamma-glutamyl-meso-2-6-diaminopimelate in the cytosol_0. UDP N acetylmuramoyl L alanyl D glutamate L meso 2 6 diaminoheptanedioate gamma ligase ADP forming (EC 6.3.2.13), encoded by fig|1000569.4.peg.350.
- Ala-Ala + UDP-N-acetylmuramoyl-L-alanyl-D-gamma-glutamyl-meso-2-6-diaminopimelate + ATP → UDP-N-acetylmuramoyl-L-alanyl-D-glutamyl-6-carboxy-L-lysyl-D-alanyl- D-alanine + H+ + Phosphate + ADP in the cytosol_0. UDP N acetylmuramoyl L alanyl D glutamyl meso 2 6 diaminoheptanedioate D alanyl D alanine ligaseADP forming (EC 6.3.2.10, 6.3.2.15), encoded by unknown gene.
- H+ + meso-2,6-Diaminopimelate ⇌ CO2 + L-Lysine in the cytosol_0. meso 2 6 diaminoheptanedioate carboxy lyase L lysine forming (EC 4.1.1.20), encoded by fig|1000569.4.peg.977.
- L-2-Amino-6-oxopimelate → H2O + H+ + tetrahydrodipicolinate in the cytosol_0. rxn03012 (EC 3.5.99.-), encoded by unknown gene.
- NAD + tetrahydrodipicolinate ⇌ NADH + H+ + Dihydrodipicolinate in the cytosol_0. 2,3,4,5-Tetrahydrodipicolinate:NAD+ oxidoreductase (EC 1.3.1.26), encoded by RefSeq.1000569.4.NZ_AFUG01000035.CDS.9629.10426.rev.
- NADP + tetrahydrodipicolinate ⇌ NADPH + H+ + Dihydrodipicolinate in the cytosol_0. 2,3,4,5-Tetrahydrodipicolinate:NADP+ oxidoreductase (EC 1.3.1.26), encoded by RefSeq.1000569.4.NZ_AFUG01000035.CDS.9629.10426.rev.
- 2-Oxoglutarate + LL-2,6-Diaminopimelate → H2O + L-Glutamate + H+ + tetrahydrodipicolinate in the cytosol_0. LL-2,6-diaminoheptanedioate:2-oxoglutarate aminotransferase (EC 2.6.1.83), encoded by fig|1000569.4.peg.1055.

Subsystem: Lysine biosynthesis